Aliivibrio_sp_A11_bc57_testmultiplegenomes (TheMEMOLab/SalmonMicrobialGenomeAtlas_SMGA): Glutamate metabolism
Organism: an organism or community that the file does not name
10 reactions and 14 genes.

reaction | equation | compartment | EC | gene rule | PMID
GLUR: glutamate racemase | D-Glutamate <-> L-glutamate | cytosol | 5.1.1.3 | Aliivibrio_sp._A11_bc57__testmultiplegenomes.RAST.CDS.2394 | -
ALATA_L: L-Alanine Transaminase | 2-Oxoglutarate + L-alanine <-> L-glutamate + Pyruvate | cytosol | 2.6.1.2 | Aliivibrio_sp._A11_bc57__testmultiplegenomes.RAST.CDS.346 | -
GLNS: Glutamine Synthetase | ATP + L-glutamate + Ammonium -> ADP + L-glutamine + H+ + phosphate | cytosol | 6.3.1.2 | Aliivibrio_sp._A11_bc57__testmultiplegenomes.RAST.CDS.2162 | -
GLUN: glutaminase | L-glutamine + H2O -> L-glutamate + Ammonium | cytosol | 1.4.1.13, 1.4.7.1, 3.5.1.2 | Aliivibrio_sp._A11_bc57__testmultiplegenomes.RAST.CDS.1844 or Aliivibrio_sp._A11_bc57__testmultiplegenomes.RAST.CDS.1779 or Aliivibrio_sp._A11_bc57__testmultiplegenomes.RAST.CDS.1780 | -
GLUDC: Glutamate Decarboxylase | L-glutamate + H+ -> 4-Aminobutanoate + CO2 | cytosol | 4.1.1.15 | Aliivibrio_sp._A11_bc57__testmultiplegenomes.RAST.CDS.1157 or Aliivibrio_sp._A11_bc57__testmultiplegenomes.RAST.CDS.1343 | -
GLUDxi: glutamate dehydrogenase (NAD) | L-glutamate + H2O + NAD+ -> 2-Oxoglutarate + H+ + NADH + Ammonium | cytosol | 1.4.1.2, 1.4.1.3, 1.4.1.4 | Aliivibrio_sp._A11_bc57__testmultiplegenomes.RAST.CDS.881 | -
GLUDy: glutamate dehydrogenase (NADP) | L-glutamate + H2O + NADP+ <-> 2-Oxoglutarate + H+ + NADPH + Ammonium | cytosol | 1.4.1.13, 1.4.1.3, 1.4.1.4 | (Aliivibrio_sp._A11_bc57__testmultiplegenomes.RAST.CDS.1053 or Aliivibrio_sp._A11_bc57__testmultiplegenomes.RAST.CDS.529 or Aliivibrio_sp._A11_bc57__testmultiplegenomes.RAST.CDS.2689) or Aliivibrio_sp._A11_bc57__testmultiplegenomes.RAST.CDS.2688 | -
GLUOX: L-Glutamate:NADP+ oxidoreductase (transaminating) | 2 L-glutamate + NADP+ <-> 2-Oxoglutarate + L-glutamine + H+ + NADPH | cytosol | - | (Aliivibrio_sp._A11_bc57__testmultiplegenomes.RAST.CDS.2689 or Aliivibrio_sp._A11_bc57__testmultiplegenomes.RAST.CDS.1053 or Aliivibrio_sp._A11_bc57__testmultiplegenomes.RAST.CDS.529) and Aliivibrio_sp._A11_bc57__testmultiplegenomes.RAST.CDS.2688 | -
P5CDy: (S)-1-pyrroline-5-carboxylate:NADP+ oxidoreductase | 1-Pyrroline-5-carboxylate + 2 H2O + NADP+ <-> L-glutamate + H+ + NADPH | cytosol | - | Aliivibrio_sp._A11_bc57__testmultiplegenomes.RAST.CDS.3996 | -
PUTA3: 1-pyrroline-5-carboxylate dehydrogenase | L-Glutamate 5-semialdehyde + H2O + NAD+ -> L-glutamate + 2 H+ + NADH | cytosol | 1.2.1.88, 1.5.1.12 | Aliivibrio_sp._A11_bc57__testmultiplegenomes.RAST.CDS.3996 | -

Genes: Aliivibrio_sp._A11_bc57__testmultiplegenomes.RAST.CDS.346, Aliivibrio_sp._A11_bc57__testmultiplegenomes.RAST.CDS.2162, Aliivibrio_sp._A11_bc57__testmultiplegenomes.RAST.CDS.1157, Aliivibrio_sp._A11_bc57__testmultiplegenomes.RAST.CDS.1343, Aliivibrio_sp._A11_bc57__testmultiplegenomes.RAST.CDS.881, Aliivibrio_sp._A11_bc57__testmultiplegenomes.RAST.CDS.1053, Aliivibrio_sp._A11_bc57__testmultiplegenomes.RAST.CDS.529, Aliivibrio_sp._A11_bc57__testmultiplegenomes.RAST.CDS.2689, Aliivibrio_sp._A11_bc57__testmultiplegenomes.RAST.CDS.2688, Aliivibrio_sp._A11_bc57__testmultiplegenomes.RAST.CDS.1844, Aliivibrio_sp._A11_bc57__testmultiplegenomes.RAST.CDS.1779, Aliivibrio_sp._A11_bc57__testmultiplegenomes.RAST.CDS.1780, Aliivibrio_sp._A11_bc57__testmultiplegenomes.RAST.CDS.2394, Aliivibrio_sp._A11_bc57__testmultiplegenomes.RAST.CDS.3996